1768.0 (lanl/friendlyNets): Fatty acid biosynthesis
Organism: Mycobacterium kansasii
37 reactions and 44 genes.
The model file names no subsystems; reactions are grouped by the subsystem or pathway that their identifiers have in BiGG, VMH, KEGG or MetaCyc, so a group may be only a fragment of its pathway.

1. Butyryl-[acyl-carrier protein]:malonyl-CoA C-acyltransferase(decarboxylating, oxoacyl- and enoyl-reducing and thioester-hydrolysing) (rxn05353_c0), EC 1.3.1.10
   But-2-enoyl-[acyl-carrier protein] + NADPH + 2 H+ → Butyryl-ACP + NADP  (cytosol)
   Genes: WP_036445427.1

2. butyryl-[acyl-carrier protein]:malonyl-[acyl-carrier-protein] C-acyltransferase (decarboxylating) (rxn05346_c0), EC 2.3.1.179, 2.3.1.180, 2.3.1.41
   Malonyl-acyl-carrierprotein- + Butyryl-ACP → 3-Oxohexanoyl-[acp] + CO2 + ACP  (cytosol)
   Genes: WP_036445427.1 or WP_023365079.1 or WP_023365077.1

3. (3R)-3-Hydroxyhexanoyl-[acyl-carrier-protein]:NADP+ oxidoreductase (rxn05337_c0), EC 1.1.1.100, 2.3.1.85, 2.3.1.86
   D-3-Hydroxyhexanoyl-[acp] + NADP ⇌ NADPH + 3-Oxohexanoyl-[acp]  (cytosol)
   Genes: WP_036445427.1 or WP_023373369.1

4. Malonyl-CoA:[acyl-carrier-protein] S-malonyltransferase (rxn05465_c0), EC 2.3.1.39, 2.3.1.85, 2.3.1.86
   H+ + Malonyl-CoA + ACP ⇌ CoA + Malonyl-acyl-carrierprotein-  (cytosol)
   Genes: WP_023365073.1 or WP_023365075.1 or WP_023365419.1

5. hexanoyl-[acyl-carrier protein]:malonyl-[acyl-carrier-protein] C-acyltransferase (decarboxylating) (rxn05350_c0), EC 2.3.1.179, 2.3.1.180, 2.3.1.41
   Hexanoyl-ACP + H+ + Malonyl-acyl-carrierprotein- → 3-oxooctanoyl-acp + CO2 + ACP  (cytosol)
   Genes: WP_036445427.1 or WP_023365079.1 or WP_023365077.1

6. (3R)-3-Hydroxyoctanoyl-[acyl-carrier-protein]:NADP+ oxidoreductase (rxn05341_c0), EC 1.1.1.100, 2.3.1.85, 2.3.1.86
   (R)-3-Hydroxyoctanoyl-[acyl-carrier protein] + NADP ⇌ NADPH + H+ + 3-oxooctanoyl-acp  (cytosol)
   Genes: WP_036445427.1 or WP_023373369.1

7. acetyl-CoA:[acyl-carrier-protein] S-acetyltransferase (rxn05349_c0), EC 2.3.1.179, 2.3.1.180, 2.3.1.38
   Acetyl-CoA + ACP ⇌ CoA + Acetyl-ACP  (cytosol)
   Genes: WP_036445427.1 or WP_023365075.1 or WP_023365419.1

8. Acyl-[acyl-carrier-protein]:malonyl-[acyl-carrier-protein] C-acyltransferase (decarboxylating) (rxn05347_c0), EC 2.3.1.179, 2.3.1.180, 2.3.1.41
   Acetyl-ACP + Malonyl-acyl-carrierprotein- → CO2 + Acetoacetyl-ACP + ACP  (cytosol)
   Genes: WP_036445427.1 or WP_023365079.1 or WP_023365077.1

9. (3R)-3-Hydroxybutanoyl-[acyl-carrier protein]:NADP+ oxidoreductase (rxn05339_c0), EC 1.1.1.100, 2.3.1.85, 2.3.1.86
   (R)-3-Hydroxybutanoyl-[acyl-carrier protein] + NADP ⇌ NADPH + Acetoacetyl-ACP  (cytosol)
   Genes: WP_036445427.1 or WP_023373369.1

10. FabH (rxn08766_c0), EC 2.3.1.180
   Acetyl-CoA + Malonyl-acyl-carrierprotein- → Acetoacetyl-ACP + CoA + CO2  (cytosol)
   Genes: WP_036444145.1 or WP_023365383.1 or WP_023370557.1

11. Decanoyl-[acyl-carrier protein]:malonyl-[acyl-carrier-protein] C-acyltransferase (decarboxylating) (rxn05348_c0), EC 2.3.1.179, 2.3.1.180, 2.3.1.41
   Decanoyl-ACP + Malonyl-acyl-carrierprotein- → 3-oxododecanoyl-acp + CO2 + ACP  (cytosol)
   Genes: WP_036445427.1 or WP_023365079.1 or WP_023365077.1

12. (3R)-3-Hydroxydodecanoyl-[acyl-carrier-protein]:NADP+ oxidoreductase (rxn05340_c0), EC 1.1.1.100, 2.3.1.85, 2.3.1.86
   D-3-Hydroxydodecanoyl-[acp] + NADP ⇌ NADPH + 3-oxododecanoyl-acp  (cytosol)
   Genes: WP_036445427.1 or WP_023373369.1

13. dodecanoyl-[acyl-carrier-protein]:malonyl-[acyl-carrier-protein] C-acyltransferase (decarboxylating) (rxn05345_c0), EC 2.3.1.179, 2.3.1.180, 2.3.1.41
   Dodecanoyl-ACP + Malonyl-acyl-carrierprotein- → 3-oxotetradecanoyl-acp + CO2 + ACP  (cytosol)
   Genes: WP_036445427.1 or WP_023365079.1 or WP_023365077.1

14. (3R)-3-Hydroxytetradecanoyl-[acyl-carrier-protein]:NADP+ oxidoreductase (rxn05342_c0), EC 1.1.1.100, 2.3.1.85, 2.3.1.86
   HMA + NADP ⇌ NADPH + 3-oxotetradecanoyl-acp  (cytosol)
   Genes: WP_036445427.1 or WP_023373369.1

15. Tetradecanoyl-[acyl-carrier protein]:malonyl-[acyl-carrier-protein] C-acyltransferase (decarboxylating) (rxn05344_c0), EC 2.3.1.179, 2.3.1.180, 2.3.1.41
   Myristoyl-ACP + Malonyl-acyl-carrierprotein- → CO2 + 3-oxohexadecanoyl-acp + ACP  (cytosol)
   Genes: WP_036445427.1 or WP_023365079.1 or WP_023365077.1

16. (3R)-3-Hydroxypalmitoyl-[acyl-carrier-protein]:NADP+ oxidoreductase (rxn05336_c0), EC 1.1.1.100, 2.3.1.85, 2.3.1.86
   R-3-hydroxypalmitoyl-acyl-carrierprotein- + NADP ⇌ 3-oxohexadecanoyl-acp + NADPH  (cytosol)
   Genes: WP_036445427.1 or WP_023373369.1

17. Octanoyl-[acyl-carrier protein]:malonyl-[acyl-carrier-protein] C-acyltransferase (decarboxylating) (rxn05343_c0), EC 2.3.1.179, 2.3.1.180, 2.3.1.41
   Octanoyl-ACP + Malonyl-acyl-carrierprotein- → CO2 + 3-oxodecanoyl-acp + ACP  (cytosol)
   Genes: WP_036445427.1 or WP_023365079.1 or WP_023365077.1

18. (3R)-3-Hydroxydecanoyl-[acyl-carrier-protein]:NADP+ oxidoreductase (rxn05338_c0), EC 1.1.1.100, 2.3.1.85, 2.3.1.86
   (R)-3-Hydroxydecanoyl-[acyl-carrier protein] + NADP ⇌ 3-oxodecanoyl-acp + NADPH + H+  (cytosol)
   Genes: WP_036445427.1 or WP_023373369.1

19. Dodecanoyl-[acyl-carrier protein]:malonyl-CoA C-acyltransferase(decarboxylating, oxoacyl- and enoyl-reducing) (rxn05324_c0), EC 1.3.1.9, 2.3.1.86
   (2E)-Dodecenoyl-[acp] + NADH + 2 H+ → Dodecanoyl-ACP + NAD  (cytosol)
   Genes: WP_023373371.1

20. Dodecanoyl-[acyl-carrier-protein] hydrolase (rxn06556_c0), EC 3.1.2.14, 3.1.2.21
   H2O + Dodecanoyl-ACP → H+ + ddca + ACP  (cytosol)
   Genes: WP_036395804.1 or WP_023370375.1

21. Tetradecanoyl-[acyl-carrier protein]:malonyl-CoA C-acyltransferase(decarboxylating, oxoacyl- and enoyl-reducing and thioester-hydrolysing) (rxn05351_c0), EC 1.3.1.10, 2.3.1.85
   (2E)-Tetradecenoyl-[acp] + NADPH + 2 H+ → NADP + Myristoyl-ACP  (cytosol)
   Genes: WP_036445427.1

22. Decanoyl-[acyl-carrier protein]:malonyl-CoA C-acyltransferase(decarboxylating, oxoacyl- and enoyl-reducing) (rxn05327_c0), EC 1.3.1.9, 2.3.1.86
   (2E)-Decenoyl-[acp] + NADH + 2 H+ → NAD + Decanoyl-ACP  (cytosol)
   Genes: WP_023373371.1

23. fatty-acyl-ACP hydrolase (rxn08433_c0), EC 3.1.2.-, 3.1.2.14
   H2O + Decanoyl-ACP → Decanoate + H+ + ACP  (cytosol)
   Genes: WP_036395804.1 or WP_023370375.1

24. Decanoyl-[acyl-carrier protein]:malonyl-CoA C-acyltransferase(decarboxylating, oxoacyl- and enoyl-reducing and thioester-hydrolysing) (rxn05356_c0), EC 1.3.1.10, 2.3.1.85
   NADPH + 2 H+ + (2E)-Decenoyl-[acp] → NADP + Decanoyl-ACP  (cytosol)
   Genes: WP_036445427.1

25. Butyryl-[acyl-carrier protein]:malonyl-CoA C-acyltransferase(decarboxylating, oxoacyl- and enoyl-reducing) (rxn05322_c0), EC 1.3.1.9, 2.3.1.86
   NADH + 2 H+ + But-2-enoyl-[acyl-carrier protein] → NAD + Butyryl-ACP  (cytosol)
   Genes: WP_023373371.1

26. Hexanoyl-[acyl-carrier protein]:oxoacyl- and enoyl-reducing and thioester-hydrolysing) (rxn05357_c0), EC 1.3.1.10, 1.3.1.39, 2.3.1.85
   (2E)-Hexenoyl-[acp] + NADPH + H+ → NADP + Hexanoyl-ACP  (cytosol)
   Genes: WP_036445427.1

27. Octanoyl-[acyl-carrier protein]:malonyl-CoA C-acyltransferase(decarboxylating, oxoacyl- and enoyl-reducing) (rxn05325_c0), EC 1.3.1.9, 2.3.1.86
   (2E)-Octenoyl-[acp] + NADH + H+ → NAD + Octanoyl-ACP  (cytosol)
   Genes: WP_023373371.1

28. fatty-acyl-ACP hydrolase (rxn08438_c0), EC 3.1.2.-, 3.1.2.14
   Octanoyl-ACP + H2O → octanoate + H+ + ACP  (cytosol)
   Genes: WP_036395804.1 or WP_023370375.1

29. Hexadecanoyl-[acyl-carrier protein:malonyl-CoA C-acyltransferase(decarboxylating, oxoacyl- and enoyl-reducing and thioester-hydrolysing) (rxn05354_c0), EC 1.3.1.10, 2.3.1.85
   (2E)-Hexadecenoyl-[acp] + NADPH + H+ → NADP + hexadecanoyl-acp  (cytosol)
   Genes: WP_036445427.1

30. Oleoyl-[acyl-carrier-protein] hydrolase (rxn06033_c0), EC 2.3.1.85, 3.1.2.14
   hexadecanoyl-acp + H2O → Palmitate + ACP  (cytosol)
   Genes: WP_036395804.1 or WP_023370375.1

31. Palmitate:CoA ligase (AMP-forming) (rxn00947_c0), EC 6.2.1.3
   ATP + CoA + Palmitate → Palmitoyl-CoA + PPi + AMP + H+  (cytosol)
   Genes: WP_023367558.1 or WP_023371682.1 or WP_036392542.1 or WP_023373231.1 or WP_023369383.1 or WP_023364876.1 or WP_023372762.1 or WP_036395024.1 or WP_036444946.1 or WP_083128636.1 or WP_023372059.1 or WP_023367531.1 or WP_023365972.1 or WP_023365232.1 or WP_023365234.1 or WP_023368777.1 or WP_023374106.1 or WP_023365212.1 or WP_023366497.1 or WP_023369838.1 or WP_023370595.1 or WP_023373213.1 or WP_023372810.1 or WP_023368338.1 or WP_023366060.1 or WP_036394255.1 or WP_023372484.1 or WP_042312186.1 or WP_023373557.1

32. Acetyl-CoA:carbon-dioxide ligase (ADP-forming) (rxn00533_c0), EC 6.4.1.2
   ATP + Acetyl-CoA + H2CO3 → ADP + Phosphate + H+ + Malonyl-CoA  (cytosol)
   Genes: WP_023367418.1 or WP_023367418.1 or WP_036391739.1

33. Dodecanoyl-[acyl-carrier protein]: malonyl-CoA C-acyltransferase(decarboxylating, oxoacyl- and enoyl-reducing and thioester-hydrolysing) (rxn05355_c0), EC 1.3.1.10, 1.3.1.39, 2.3.1.85
   NADPH + 2 H+ + (2E)-Dodecenoyl-[acp] → NADP + Dodecanoyl-ACP  (cytosol)
   Genes: WP_036445427.1

34. Hexadecanoyl-[acyl-carrier protein]:malonyl-CoA C-acyltransferase(decarboxylating, oxoacyl- and enoyl-reducing) (rxn05328_c0), EC 1.3.1.9, 2.3.1.86
   NADH + H+ + (2E)-Hexadecenoyl-[acp] → NAD + hexadecanoyl-acp  (cytosol)
   Genes: WP_023373371.1

35. Tetradecanoyl-[acyl-carrier protein]:malonyl-CoA C-acyltransferase(decarboxylating, oxoacyl- and enoyl-reducing) (rxn05323_c0), EC 1.3.1.9, 2.3.1.86
   NADH + 2 H+ + (2E)-Tetradecenoyl-[acp] → NAD + Myristoyl-ACP  (cytosol)
   Genes: WP_023373371.1

36. Octanoyl-[acyl-carrier protein]:malonyl-CoA C-acyltransferase(decarboxylating, oxoacyl- and enoyl-reducing and thioester-hydrolysing) (rxn05352_c0), EC 1.3.1.10, 1.3.1.39, 2.3.1.85
   NADPH + H+ + (2E)-Octenoyl-[acp] → NADP + Octanoyl-ACP  (cytosol)
   Genes: WP_036445427.1

37. Hexanoyl-[acyl-carrier protein]:malonyl-CoA C-acyltransferase(decarboxylating, oxoacyl- and enoyl-reducing) (rxn05326_c0), EC 1.3.1.9, 2.3.1.86
   NADH + H+ + (2E)-Hexenoyl-[acp] → NAD + Hexanoyl-ACP  (cytosol)
   Genes: WP_023373371.1